One subsystem of iCTH725 (maranasgroup/iCTH669), a genome-scale metabolic model of an organism or community that the file does not name: 4 reactions and 6 genes.
The model file names no subsystems; reactions are grouped by the subsystem or pathway that their identifiers have in BiGG, VMH, KEGG or MetaCyc, so a group may be only a fragment of its pathway.

1. ATP:IDP phosphotransferase, mitochondria, EC 2.7.4.6
   ATP_c + IDP_c => ADP_c + ITP_c  (cytosol)
   Genes: CLO1313_RS07615_CDS_1
   Rhea 30347, 30348, 30349, 30350; KEGG R00722; MetaNetX MNXR55766

2. 1-(5-phospho-D-ribosyl)-5-amino-4-imidazolecarboxylate carboxy-lyase, EC 4.1.1.21
   AIR_c + CO2_c => 5 Phosphoribosyl 4 carboxy 5 aminoimidazole c + H plus c  (cytosol)
   Genes: CLO1313_RS09365_CDS_1 or CLO1313_RS05140_CDS_1
   KEGG R04209

3. Adenine phosphoribosyltransferase, EC 2.4.2.7
   AICAR_c + H plus c + PPi_c <=> 5-Amino-4-imidazolecarboxyamide + PRPP_c  (cytosol)
   Genes: CLO1313_RS04660_CDS_1 or CLO1313_RS04650_CDS_1
   Rhea 31135, 31136, 31137, 31138; KEGG R04378; MetaNetX MNXR54985

4. GMP:diphosphate 5-phospho-alpha-D-ribosyltransferase, EC 2.4.2.7, 2.4.2.8, 2.4.2.22
   Guanine_c + PRPP_c => GMP_c + H plus c + PPi_c  (cytosol)
   Genes: CLO1313_RS14875_CDS_1 or CLO1313_RS04650_CDS_1
   Rhea 25424, 25425, 25426, 25427; KEGG R01229; MetaNetX MNXR55611

Genes: CLO1313_RS07615_CDS_1, CLO1313_RS14875_CDS_1, CLO1313_RS04650_CDS_1, CLO1313_RS04660_CDS_1, CLO1313_RS09365_CDS_1, CLO1313_RS05140_CDS_1

Subsystem: Purine metabolism